38301.0 (lanl/friendlyNets): Valine, leucine and isoleucine biosynthesis
Organism: Corynebacterium minutissimum
11 reactions and 8 genes.
The model file names no subsystems; reactions are grouped by the subsystem or pathway that their identifiers have in BiGG, VMH, KEGG or MetaCyc, so a group may be only a fragment of its pathway.

reaction | equation | compartment | EC | gene rule | PMID
rxn00902_c0: acetyl-CoA:3-methyl-2-oxobutanoate C-acetyltransferase (thioester-hydrolysing, carboxymethyl-forming) | H2O + Acetyl-CoA + 3-Methyl-2-oxobutanoate → 2-Isopropylmalate + CoA + H+ | cytosol | 2.3.3.13, 4.1.3.12 | SQI01035.1 | -
rxn02789_c0: 2-Isopropylmalate hydro-lyase | 2-Isopropylmalate ⇌ H2O + 2-Isopropylmaleate | cytosol | 4.2.1.33 | SQI00066.1 or (SQI00066.1 and SQI00067.1) or SQI00067.1 | -
rxn02811_c0: 3-Isopropylmalate hydro-lyase | 3-Isopropylmalate ⇌ 2-Isopropylmaleate + H2O | cytosol | 4.2.1.33 | SQI00066.1 or (SQI00066.1 and SQI00067.1) or SQI00067.1 | -
rxn03435_c0: (R)-2,3-Dihydroxy-3-methylpentanoate:NADP+ oxidoreductase (isomerizing) | 2,3-Dihydroxy-3-methylvalerate + NADP ⇌ (R)-3-Hydroxy-3-methyl-2-oxopentanoate + NADPH + H+ | cytosol | 1.1.1.86 | SQI00091.1 | -
rxn03062_c0: 3-Isopropylmalate:NAD+ oxidoreductase | NAD + 3-Isopropylmalate ⇌ 2-isopropyl-3-oxosuccinate + NADH + H+ | cytosol | 1.1.1.85 | SQI00087.1 | -
rxn01208_c0: 2-Oxo-4-methyl-3-carboxypentanoate decarboxylation | H+ + 2-isopropyl-3-oxosuccinate → CO2 + 4MOP | cytosol | - | - | -
rxn03437_c0: (R)-2,3-Dihydroxy-3-methylpentanoate hydro-lyase | 2,3-Dihydroxy-3-methylvalerate → H2O + 3MOP | cytosol | 4.2.1.9 | SQI00095.1 | -
rxn00735_c0: (2R,3S)-3-methylmalate:NAD+ oxidoreductase | NADH + CO2 + 2-Oxobutyrate ⇌ D-erythro-3-Methylmalate + NAD | cytosol | 1.1.1.85 | SQI00087.1 | -
rxn03068_c0: (R)-2,3-Dihydroxy-3-methylbutanoate:NADP+ oxidoreductase (isomerizing) | NADP + 2,3-Dihydroxy-isovalerate ⇌ 2-Oxo-3-hydroxyisovalerate + NADPH + H+ | cytosol | 1.1.1.86 | SQI00091.1 | -
rxn08043_c0: pyruvate:2-oxobutanoate acetaldehydetransferase (decarboxylating) | Pyruvate + H+ + 2-Oxobutyrate → 2-Aceto-2-hydroxybutanoate + CO2 | cytosol | 2.2.1.6 | SQI00092.1 or SQI00093.1 | -
rxn03436_c0: (S)-2-Aceto-2-hydroxybutanoate:NADP+ oxidoreductase (isomerizing) | 2-Aceto-2-hydroxybutanoate → (R)-3-Hydroxy-3-methyl-2-oxopentanoate | cytosol | 1.1.1.86, 5.4.99.3 | - | -

Genes: SQI01035.1, SQI00091.1, SQI00066.1, SQI00067.1, SQI00087.1, SQI00095.1, SQI00092.1, SQI00093.1